The Consensus Genome-Scale Metabolic Model of Yeast (kaistsystemsbiology/MEResource): Reactions with no subsystem (part 3 of 10)
Organism: Saccharomyces cerevisiae S288C
1405 reactions and 217 genes.

284. PC (1-18:0, 2-16:1) diacylglycerol (1-18:1, 2-16:1) acyltransferase, ER membrane, EC 2.3.1.158
   diglyceride (1-18:1, 2-16:1) + phosphatidylcholine (1-18:0, 2-16:1) ⇌ triglyceride (1-18:1, 2-16:1, 3-16:1) + 1-acylglycerophosphocholine (18:0)  (endoplasmic reticulum membrane)
   Genes: LRO1
   Evidence: PMID 22345606

285. PC (1-18:0, 2-18:1) diacylglycerol (1-18:1, 2-16:1) acyltransferase, ER membrane, EC 2.3.1.158
   diglyceride (1-18:1, 2-16:1) + phosphatidylcholine (1-18:0, 2-18:1) ⇌ triglyceride (1-18:1, 2-16:1, 3-18:1) + 1-acylglycerophosphocholine (18:0)  (endoplasmic reticulum membrane)
   Genes: LRO1
   Evidence: PMID 22345606

286. PC (1-18:0, 2-16:1) diacylglycerol (1-16:0, 2-18:1) acyltransferase, ER membrane, EC 2.3.1.158
   diglyceride (1-16:0, 2-18:1) + phosphatidylcholine (1-18:0, 2-16:1) ⇌ triglyceride (1-16:0, 2-18:1, 3-16:1) + 1-acylglycerophosphocholine (18:0)  (endoplasmic reticulum membrane)
   Genes: LRO1
   Evidence: PMID 22345606

287. PC (1-18:0, 2-18:1) diacylglycerol (1-16:0, 2-18:1) acyltransferase, ER membrane, EC 2.3.1.158
   diglyceride (1-16:0, 2-18:1) + phosphatidylcholine (1-18:0, 2-18:1) ⇌ triglyceride (1-16:0, 2-18:1, 3-18:1) + 1-acylglycerophosphocholine (18:0)  (endoplasmic reticulum membrane)
   Genes: LRO1
   Evidence: PMID 22345606

288. PC (1-18:0, 2-16:1) diacylglycerol (1-16:1, 2-18:1) acyltransferase, ER membrane, EC 2.3.1.158
   diglyceride (1-16:1, 2-18:1) + phosphatidylcholine (1-18:0, 2-16:1) ⇌ triglyceride (1-16:1, 2-18:1, 3-16:1) + 1-acylglycerophosphocholine (18:0)  (endoplasmic reticulum membrane)
   Genes: LRO1
   Evidence: PMID 22345606

289. PC (1-18:0, 2-18:1) diacylglycerol (1-16:1, 2-18:1) acyltransferase, ER membrane, EC 2.3.1.158
   diglyceride (1-16:1, 2-18:1) + phosphatidylcholine (1-18:0, 2-18:1) ⇌ triglyceride (1-16:1, 2-18:1, 3-18:1) + 1-acylglycerophosphocholine (18:0)  (endoplasmic reticulum membrane)
   Genes: LRO1
   Evidence: PMID 22345606

290. PC (1-18:0, 2-16:1) diacylglycerol (1-18:0, 2-18:1) acyltransferase, ER membrane, EC 2.3.1.158
   diglyceride (1-18:0, 2-18:1) + phosphatidylcholine (1-18:0, 2-16:1) ⇌ triglyceride (1-18:0, 2-18:1, 3-16:1) + 1-acylglycerophosphocholine (18:0)  (endoplasmic reticulum membrane)
   Genes: LRO1
   Evidence: PMID 22345606

291. PC (1-18:0, 2-18:1) diacylglycerol (1-18:0, 2-18:1) acyltransferase, ER membrane, EC 2.3.1.158
   diglyceride (1-18:0, 2-18:1) + phosphatidylcholine (1-18:0, 2-18:1) ⇌ triglyceride (1-18:0, 2-18:1, 3-18:1) + 1-acylglycerophosphocholine (18:0)  (endoplasmic reticulum membrane)
   Genes: LRO1
   Evidence: PMID 22345606

292. PC (1-18:0, 2-18:1) diacylglycerol (1-18:1, 2-18:1) acyltransferase, ER membrane, EC 2.3.1.158
   diglyceride (1-18:1, 2-18:1) + phosphatidylcholine (1-18:0, 2-18:1) ⇌ triglyceride (1-18:1, 2-18:1, 3-18:1) + 1-acylglycerophosphocholine (18:0)  (endoplasmic reticulum membrane)
   Genes: LRO1
   Evidence: PMID 22345606

293. LPC phospholipase B (18:0), ER membrane, EC 3.1.1.5
   H2O + 1-acylglycerophosphocholine (18:0) → H+ + stearate + sn-glycero-3-phosphocholine  (endoplasmic reticulum membrane)
   Genes: NTE1
   Evidence: PMID 22345606

294. fatty-acid--CoA ligase (octadecanoate), ER membrane, EC 6.2.1.3
   CoA + ATP + stearate ⇌ stearoyl-CoA + AMP + diphosphate  (endoplasmic reticulum membrane)
   Genes: FAA4 or FAA1
   Evidence: PMID 22345606
   MetaNetX MNXR99164

295. elongase II or III (3-oxoicosanoyl-CoA), EC 2.3.1.199
   malonyl-CoA + H+ + stearoyl-CoA → CO2 + CoA + 3-oxoicosanoyl-CoA  (endoplasmic reticulum membrane)
   Genes: ELO2 or ELO3
   Evidence: PMID 22345606
   MetaNetX MNXR103450

296. B-ketoacyl-CoA reductase (3-hydroxyicosanoyl-CoA), EC 1.1.1.330
   H+ + 3-oxoicosanoyl-CoA + NADPH → NADP(+) + 3-hydroxyicosanoyl-CoA  (endoplasmic reticulum membrane)
   Genes: IFA38
   Evidence: PMID 22345606
   MetaNetX MNXR103451

297. B-hydroxyacyl-CoA dehydratase (trans-icos-2-enoyl-CoA), EC 4.2.1.134
   3-hydroxyicosanoyl-CoA ⇌ H2O + trans-icos-2-enoyl-CoA  (endoplasmic reticulum membrane)
   Genes: PHS1
   Evidence: PMID 22345606

298. trans-2-enoyl-CoA reductase (n-C20:0CoA), EC 1.3.1.93
   H+ + NADPH + trans-icos-2-enoyl-CoA → icosanoyl-CoA + NADP(+)  (endoplasmic reticulum membrane)
   Genes: TSC13
   Evidence: PMID 22345606

299. elongase II or III (3-oxodocosanoyl-CoA), EC 2.3.1.199
   malonyl-CoA + H+ + icosanoyl-CoA → CO2 + CoA + 3-oxodocosanoyl-CoA  (endoplasmic reticulum membrane)
   Genes: ELO2 or ELO3
   Evidence: PMID 22345606

300. B-ketoacyl-CoA reductase (3-hydroxydocosanoyl-CoA), EC 1.1.1.330
   H+ + 3-oxodocosanoyl-CoA + NADPH → NADP(+) + 3-hydroxydocosanoyl-CoA  (endoplasmic reticulum membrane)
   Genes: IFA38
   Evidence: PMID 22345606
   MetaNetX MNXR103455

301. B-hydroxyacyl-CoA dehydratase (trans-docos-2-enoyl-CoA), EC 4.2.1.134
   3-hydroxydocosanoyl-CoA ⇌ H2O + trans-docos-2-enoyl-CoA  (endoplasmic reticulum membrane)
   Genes: PHS1
   Evidence: PMID 22345606

302. trans-2-enoyl-CoA reductase (n-C22:0CoA), EC 1.3.1.93
   H+ + NADPH + trans-docos-2-enoyl-CoA → docosanoyl-CoA + NADP(+)  (endoplasmic reticulum membrane)
   Genes: TSC13
   Evidence: PMID 22345606

303. elongase II or III (3-oxotetracosanoyl-CoA), EC 2.3.1.199
   malonyl-CoA + H+ + docosanoyl-CoA → CO2 + CoA + 3-oxotetracosanoyl-CoA  (endoplasmic reticulum membrane)
   Genes: ELO2 or ELO3
   Evidence: PMID 22345606

304. B-ketoacyl-CoA reductase (3-hydroxytetracosanoyl-CoA), EC 1.1.1.330
   H+ + 3-oxotetracosanoyl-CoA + NADPH → NADP(+) + 3-hydroxytetracosanoyl-CoA  (endoplasmic reticulum membrane)
   Genes: IFA38
   Evidence: PMID 22345606
   MetaNetX MNXR118005

305. B-hydroxyacyl-CoA dehydratase (trans-tetracos-2-enoyl-CoA), EC 4.2.1.134
   3-hydroxytetracosanoyl-CoA → H2O + trans-tetracos-2-enoyl-CoA  (endoplasmic reticulum membrane)
   Genes: PHS1
   Evidence: PMID 22345606
   MetaNetX MNXR118009

306. trans-2-enoyl-CoA reductase (n-C24:0CoA), EC 1.3.1.93
   H+ + NADPH + trans-tetracos-2-enoyl-CoA → tetracosanoyl-CoA + NADP(+)  (endoplasmic reticulum membrane)
   Genes: TSC13
   Evidence: PMID 22345606

307. elongase III (3-oxohexacosanoyl-CoA), EC 2.3.1.199
   malonyl-CoA + H+ + tetracosanoyl-CoA → CO2 + CoA + 3-oxohexacosanoyl-CoA  (endoplasmic reticulum membrane)
   Genes: ELO3
   Evidence: PMID 22345606
   MetaNetX MNXR118002

308. B-ketoacyl-CoA reductase ((S)-3-hydroxyhexacosanoyl-CoA), EC 1.1.1.330
   H+ + 3-oxohexacosanoyl-CoA + NADPH → NADP(+) + (S)-3-hydroxyhexacosanoyl-CoA  (endoplasmic reticulum membrane)
   Genes: IFA38
   Evidence: PMID 22345606

309. B-hydroxyacyl-CoA dehydratase (trans-hexacos-2-enoyl-CoA), EC 4.2.1.134
   (S)-3-hydroxyhexacosanoyl-CoA ⇌ H2O + trans-hexacos-2-enoyl-CoA  (endoplasmic reticulum membrane)
   Genes: PHS1
   Evidence: PMID 22345606

310. trans-2-enoyl-CoA reductase (n-C26:0CoA), EC 1.3.1.93
   H+ + NADPH + trans-hexacos-2-enoyl-CoA → NADP(+) + hexacosanoyl-CoA  (endoplasmic reticulum membrane)
   Genes: TSC13
   Evidence: PMID 22345606
   MetaNetX MNXR118013

311. fatty-acid--CoA ligase (cerotic acid), ER membrane
   CoA + ATP + cerotic acid ⇌ hexacosanoyl-CoA + AMP + diphosphate  (endoplasmic reticulum membrane)
   Genes: FAT1
   Evidence: PMID 22345606
   MetaNetX MNXR128076

312. fatty-acid--CoA ligase (lignoceric acid), ER membrane
   CoA + ATP + lignoceric acid ⇌ tetracosanoyl-CoA + AMP + diphosphate  (endoplasmic reticulum membrane)
   Genes: FAT1
   Evidence: PMID 22345606
   MetaNetX MNXR126665

313. fatty-acid--CoA ligase (behenate), ER membrane
   CoA + ATP + behenate ⇌ docosanoyl-CoA + AMP + diphosphate  (endoplasmic reticulum membrane)
   Genes: FAT1
   Evidence: PMID 22345606

314. stearoyl-CoA desaturase (n-C18:0CoA -> n-C18:1CoA), ER membrane, EC 1.14.19.1
   H+ + stearoyl-CoA + oxygen + NADH → 2 H2O + NAD + oleoyl-CoA  (endoplasmic reticulum membrane)
   Genes: OLE1
   Evidence: PMID 22345606

315. acyl-CoA:sterol acyltransferase (oleoyl-CoA:episterol), ER membrane, EC 2.3.1.26
   oleoyl-CoA + episterol ⇌ CoA + episteryl oleate  (endoplasmic reticulum membrane)
   Genes: ARE1
   Evidence: PMID 10672016

316. acyl-CoA:sterol acyltransferase (oleoyl-CoA:ergosterol), ER membrane, EC 2.3.1.26
   oleoyl-CoA + ergosterol → CoA + ergosteryl oleate  (endoplasmic reticulum membrane)
   Genes: ARE1 or ARE2
   Evidence: PMID 10672016
   MetaNetX MNXR119161

317. acyl-CoA:sterol acyltransferase (oleoyl-CoA:fecosterol), ER membrane, EC 2.3.1.26
   oleoyl-CoA + fecosterol ⇌ CoA + fecosteryl oleate  (endoplasmic reticulum membrane)
   Genes: ARE1
   Evidence: PMID 10672016

318. acyl-CoA:sterol acyltransferase (oleoyl-CoA:lanosterol), ER membrane, EC 2.3.1.26
   oleoyl-CoA + lanosterol → CoA + lanosteryl oleate  (endoplasmic reticulum membrane)
   Genes: ARE1
   Evidence: PMID 10672016
   MetaNetX MNXR119159

319. acyl-CoA:sterol acyltransferase (oleoyl-CoA:zymosterol), ER membrane, EC 2.3.1.26
   oleoyl-CoA + zymosterol ⇌ CoA + zymosteryl oleate  (endoplasmic reticulum membrane)
   Genes: ARE1
   Evidence: PMID 10672016

320. fatty-acid--CoA ligase (octadecenoate), ER membrane, EC 6.2.1.3
   CoA + ATP + oleate ⇌ oleoyl-CoA + AMP + diphosphate  (endoplasmic reticulum membrane)
   Genes: FAA4 or FAA1
   Evidence: PMID 22345606
   MetaNetX MNXR122919

321. glycerol-3-phosphate acyltransferase (18:1), ER membrane, EC 2.3.1.15, 2.3.1.42
   2 H+ + oleoyl-CoA + glycerol 3-phosphate → CoA + 1-acyl-sn-glycerol 3-phosphate (18:1)  (endoplasmic reticulum membrane)
   Genes: GPT2
   Evidence: PMID 22345606

322. 1-acyl-sn-glycerol-3-phosphate acyltransferase (1-18:1, 2-16:1), ER membrane, EC 2.3.1.23, 2.3.1.51
   palmitoleoyl-CoA(4-) + 1-acyl-sn-glycerol 3-phosphate (18:1) → CoA + phosphatidate (1-18:1, 2-16:1)  (endoplasmic reticulum membrane)
   Genes: ALE1
   Evidence: PMID 22345606

323. PA phosphatase (1-18:1, 2-16:1), ER membrane, EC 3.1.3.4
   H2O + phosphatidate (1-18:1, 2-16:1) → 2 H+ + phosphate + diglyceride (1-18:1, 2-16:1)  (endoplasmic reticulum membrane)
   Genes: PAH1
   Evidence: PMID 22345606

324. diacylglycerol acyltransferase (1-18:1, 2-16:1, 3-16:0), ER membrane, EC 2.3.1.20, 2.3.1.22, 2.3.1.26
   palmitoyl-CoA + diglyceride (1-18:1, 2-16:1) → CoA + triglyceride (1-18:1, 2-16:1, 3-16:0)  (endoplasmic reticulum membrane)
   Genes: ARE1 or ARE2 or DGA1
   Evidence: PMID 22345606

325. diacylglycerol acyltransferase (1-18:1, 2-16:1, 3-16:1), ER membrane, EC 2.3.1.20, 2.3.1.22, 2.3.1.26
   palmitoleoyl-CoA(4-) + diglyceride (1-18:1, 2-16:1) → CoA + triglyceride (1-18:1, 2-16:1, 3-16:1)  (endoplasmic reticulum membrane)
   Genes: ARE1 or ARE2 or DGA1
   Evidence: PMID 22345606

326. PC (1-18:1, 2-16:1) diacylglycerol (1-18:1, 2-16:1) acyltransferase, ER membrane, EC 2.3.1.158
   diglyceride (1-18:1, 2-16:1) + phosphatidylcholine (1-18:1, 2-16:1) ⇌ triglyceride (1-18:1, 2-16:1, 3-16:1) + 1-acylglycerophosphocholine (18:1)  (endoplasmic reticulum membrane)
   Genes: LRO1
   Evidence: PMID 22345606

327. PC (1-18:1, 2-16:1) diacylglycerol (1-16:0, 2-16:1) acyltransferase, ER membrane, EC 2.3.1.158
   diglyceride (1-16:0, 2-16:1) + phosphatidylcholine (1-18:1, 2-16:1) ⇌ triglyceride (1-16:0, 2-16:1, 3-16:1) + 1-acylglycerophosphocholine (18:1)  (endoplasmic reticulum membrane)
   Genes: LRO1
   Evidence: PMID 22345606

328. PC (1-18:1, 2-18:1) diacylglycerol (1-16:0, 2-16:1) acyltransferase, ER membrane, EC 2.3.1.158
   diglyceride (1-16:0, 2-16:1) + phosphatidylcholine (1-18:1, 2-18:1) ⇌ triglyceride (1-16:0, 2-16:1, 3-18:1) + 1-acylglycerophosphocholine (18:1)  (endoplasmic reticulum membrane)
   Genes: LRO1
   Evidence: PMID 22345606

329. PC (1-18:1, 2-16:1) diacylglycerol (1-16:1, 2-16:1) acyltransferase, ER membrane, EC 2.3.1.158
   diglyceride (1-16:1, 2-16:1) + phosphatidylcholine (1-18:1, 2-16:1) ⇌ triglyceride (1-16:1, 2-16:1, 3-16:1) + 1-acylglycerophosphocholine (18:1)  (endoplasmic reticulum membrane)
   Genes: LRO1
   Evidence: PMID 22345606

330. PC (1-18:1, 2-18:1) diacylglycerol (1-16:1, 2-16:1) acyltransferase, ER membrane, EC 2.3.1.158
   diglyceride (1-16:1, 2-16:1) + phosphatidylcholine (1-18:1, 2-18:1) ⇌ triglyceride (1-16:1, 2-16:1, 3-18:1) + 1-acylglycerophosphocholine (18:1)  (endoplasmic reticulum membrane)
   Genes: LRO1
   Evidence: PMID 22345606

331. PC (1-18:1, 2-16:1) diacylglycerol (1-18:0, 2-16:1) acyltransferase, ER membrane, EC 2.3.1.158
   diglyceride (1-18:0, 2-16:1) + phosphatidylcholine (1-18:1, 2-16:1) ⇌ triglyceride (1-18:0, 2-16:1, 3-16:1) + 1-acylglycerophosphocholine (18:1)  (endoplasmic reticulum membrane)
   Genes: LRO1
   Evidence: PMID 22345606

332. PC (1-18:1, 2-18:1) diacylglycerol (1-18:0, 2-16:1) acyltransferase, ER membrane, EC 2.3.1.158
   diglyceride (1-18:0, 2-16:1) + phosphatidylcholine (1-18:1, 2-18:1) ⇌ triglyceride (1-18:0, 2-16:1, 3-18:1) + 1-acylglycerophosphocholine (18:1)  (endoplasmic reticulum membrane)
   Genes: LRO1
   Evidence: PMID 22345606

333. PC (1-18:1, 2-18:1) diacylglycerol (1-18:1, 2-16:1) acyltransferase, ER membrane, EC 2.3.1.158
   diglyceride (1-18:1, 2-16:1) + phosphatidylcholine (1-18:1, 2-18:1) ⇌ triglyceride (1-18:1, 2-16:1, 3-18:1) + 1-acylglycerophosphocholine (18:1)  (endoplasmic reticulum membrane)
   Genes: LRO1
   Evidence: PMID 22345606

334. PC (1-18:1, 2-16:1) diacylglycerol (1-16:0, 2-18:1) acyltransferase, ER membrane, EC 2.3.1.158
   diglyceride (1-16:0, 2-18:1) + phosphatidylcholine (1-18:1, 2-16:1) ⇌ triglyceride (1-16:0, 2-18:1, 3-16:1) + 1-acylglycerophosphocholine (18:1)  (endoplasmic reticulum membrane)
   Genes: LRO1
   Evidence: PMID 22345606

335. PC (1-18:1, 2-18:1) diacylglycerol (1-16:0, 2-18:1) acyltransferase, ER membrane, EC 2.3.1.158
   diglyceride (1-16:0, 2-18:1) + phosphatidylcholine (1-18:1, 2-18:1) ⇌ triglyceride (1-16:0, 2-18:1, 3-18:1) + 1-acylglycerophosphocholine (18:1)  (endoplasmic reticulum membrane)
   Genes: LRO1
   Evidence: PMID 22345606

336. PC (1-18:1, 2-16:1) diacylglycerol (1-16:1, 2-18:1) acyltransferase, ER membrane, EC 2.3.1.158
   diglyceride (1-16:1, 2-18:1) + phosphatidylcholine (1-18:1, 2-16:1) ⇌ triglyceride (1-16:1, 2-18:1, 3-16:1) + 1-acylglycerophosphocholine (18:1)  (endoplasmic reticulum membrane)
   Genes: LRO1
   Evidence: PMID 22345606

337. PC (1-18:1, 2-18:1) diacylglycerol (1-16:1, 2-18:1) acyltransferase, ER membrane, EC 2.3.1.158
   diglyceride (1-16:1, 2-18:1) + phosphatidylcholine (1-18:1, 2-18:1) ⇌ triglyceride (1-16:1, 2-18:1, 3-18:1) + 1-acylglycerophosphocholine (18:1)  (endoplasmic reticulum membrane)
   Genes: LRO1
   Evidence: PMID 22345606

338. PC (1-18:1, 2-16:1) diacylglycerol (1-18:0, 2-18:1) acyltransferase, ER membrane, EC 2.3.1.158
   diglyceride (1-18:0, 2-18:1) + phosphatidylcholine (1-18:1, 2-16:1) ⇌ triglyceride (1-18:0, 2-18:1, 3-16:1) + 1-acylglycerophosphocholine (18:1)  (endoplasmic reticulum membrane)
   Genes: LRO1
   Evidence: PMID 22345606

339. PC (1-18:1, 2-18:1) diacylglycerol (1-18:0, 2-18:1) acyltransferase, ER membrane, EC 2.3.1.158
   diglyceride (1-18:0, 2-18:1) + phosphatidylcholine (1-18:1, 2-18:1) ⇌ triglyceride (1-18:0, 2-18:1, 3-18:1) + 1-acylglycerophosphocholine (18:1)  (endoplasmic reticulum membrane)
   Genes: LRO1
   Evidence: PMID 22345606

340. PC (1-18:1, 2-16:1) diacylglycerol (1-18:1, 2-18:1) acyltransferase, ER membrane, EC 2.3.1.158
   diglyceride (1-18:1, 2-18:1) + phosphatidylcholine (1-18:1, 2-16:1) ⇌ triglyceride (1-18:1, 2-18:1, 3-16:1) + 1-acylglycerophosphocholine (18:1)  (endoplasmic reticulum membrane)
   Genes: LRO1
   Evidence: PMID 22345606

341. PC (1-18:1, 2-18:1) diacylglycerol (1-18:1, 2-18:1) acyltransferase, ER membrane, EC 2.3.1.158
   diglyceride (1-18:1, 2-18:1) + phosphatidylcholine (1-18:1, 2-18:1) ⇌ triglyceride (1-18:1, 2-18:1, 3-18:1) + 1-acylglycerophosphocholine (18:1)  (endoplasmic reticulum membrane)
   Genes: LRO1
   Evidence: PMID 22345606

342. LPC phospholipase B (18:1), ER membrane, EC 3.1.1.5
   H2O + 1-acylglycerophosphocholine (18:1) → H+ + oleate + sn-glycero-3-phosphocholine  (endoplasmic reticulum membrane)
   Genes: NTE1
   Evidence: PMID 22345606

343. diacylglycerol acyltransferase (1-18:1, 2-16:1, 3-18:0), ER membrane, EC 2.3.1.20, 2.3.1.22, 2.3.1.26
   stearoyl-CoA + diglyceride (1-18:1, 2-16:1) → CoA + triglyceride (1-18:1, 2-16:1, 3-18:0)  (endoplasmic reticulum membrane)
   Genes: ARE1 or ARE2 or DGA1
   Evidence: PMID 22345606

344. diacylglycerol acyltransferase (1-18:1, 2-16:1, 3-18:1), ER membrane, EC 2.3.1.20, 2.3.1.22, 2.3.1.26
   oleoyl-CoA + diglyceride (1-18:1, 2-16:1) → CoA + triglyceride (1-18:1, 2-16:1, 3-18:1)  (endoplasmic reticulum membrane)
   Genes: ARE1 or ARE2 or DGA1
   Evidence: PMID 22345606

345. DAG kinase (1-18:1, 2-16:1), ER membrane, EC 2.7.1.174
   H+ + diglyceride (1-18:1, 2-16:1) + CTP → phosphatidate (1-18:1, 2-16:1) + CDP  (endoplasmic reticulum membrane)
   Genes: DGK1
   Evidence: PMID 22345606

346. CDP-diacylglycerol synthase (1-18:1, 2-16:1), ER membrane, EC 2.7.7.41
   H+ + phosphatidate (1-18:1, 2-16:1) + CTP ⇌ diphosphate + CDP-diacylglycerol (1-18:1, 2-16:1)  (endoplasmic reticulum membrane)
   Genes: CDS1
   Evidence: PMID 22345606

347. PS synthase (1-18:1, 2-16:1), ER membrane, EC 2.7.8.8
   CDP-diacylglycerol (1-18:1, 2-16:1) + L-serine → 2 H+ + CMP + phosphatidyl-L-serine (1-18:1, 2-16:1)  (endoplasmic reticulum membrane)
   Genes: CHO1
   Evidence: PMID 22345606

348. PI synthase (1-18:1, 2-16:1), ER membrane, EC 2.7.8.11
   CDP-diacylglycerol (1-18:1, 2-16:1) + myo-inositol → 2 H+ + CMP + 1-phosphatidyl-1D-myo-inositol (1-18:1, 2-16:1)  (endoplasmic reticulum membrane)
   Genes: PIS1
   Evidence: PMID 22345606

349. ethanolaminephosphotransferase (1-18:1, 2-16:1), ER membrane, EC 2.7.8.1, 2.7.8.2
   diglyceride (1-18:1, 2-16:1) + CDP-ethanolamine → H+ + CMP + phosphatidylethanolamine (1-18:1, 2-16:1)  (endoplasmic reticulum membrane)
   Genes: EPT1
   Evidence: PMID 22345606

350. PE methyltransferase (1-18:1, 2-16:1), ER membrane, EC 2.1.1.17, 2.1.1.71
   S-adenosyl-L-methionine + phosphatidylethanolamine (1-18:1, 2-16:1) → H+ + S-adenosyl-L-homocysteine + phosphatidyl-N-methylethanolamine (1-18:1, 2-16:1)  (endoplasmic reticulum membrane)
   Genes: CHO2 or OPI3
   Evidence: PMID 22345606

351. phosphatidyl-N-methylethanolamine methyltransferase (1-18:1, 2-16:1), ER membrane, EC 2.1.1.17, 2.1.1.71
   S-adenosyl-L-methionine + phosphatidyl-N-methylethanolamine (1-18:1, 2-16:1) → H+ + S-adenosyl-L-homocysteine + phosphatidyl-N,N-dimethylethanolamine (1-18:1, 2-16:1)  (endoplasmic reticulum membrane)
   Genes: OPI3
   Evidence: PMID 22345606

352. phosphatidyl-N,N-dimethylethanolamine methyltransferase (1-18:1, 2-16:1), ER membrane, EC 2.1.1.17, 2.1.1.71
   S-adenosyl-L-methionine + phosphatidyl-N,N-dimethylethanolamine (1-18:1, 2-16:1) → H+ + S-adenosyl-L-homocysteine + phosphatidylcholine (1-18:1, 2-16:1)  (endoplasmic reticulum membrane)
   Genes: OPI3
   Evidence: PMID 22345606

353. PC phospholipase B (1-18:1, 2-16:1), ER membrane, EC 3.1.1.5
   H2O + phosphatidylcholine (1-18:1, 2-16:1) → H+ + palmitoleate + 1-acylglycerophosphocholine (18:1)  (endoplasmic reticulum membrane)
   Genes: NTE1
   Evidence: PMID 22345606

354. cholinephosphotransferase (1-18:1, 2-16:1), ER membrane, EC 2.7.8.1, 2.7.8.2
   diglyceride (1-18:1, 2-16:1) + CDP-choline → H+ + CMP + phosphatidylcholine (1-18:1, 2-16:1)  (endoplasmic reticulum membrane)
   Genes: EPT1 or CPT1
   Evidence: PMID 22345606

355. 1-acyl-sn-glycerol-3-phosphate acyltransferase (1-18:1, 2-18:1), ER membrane, EC 2.3.1.23, 2.3.1.51
   oleoyl-CoA + 1-acyl-sn-glycerol 3-phosphate (18:1) → CoA + phosphatidate (1-18:1, 2-18:1)  (endoplasmic reticulum membrane)
   Genes: SLC1 or ALE1
   Evidence: PMID 22345606

356. PA phosphatase (1-18:1, 2-18:1), ER membrane, EC 3.1.3.4
   H2O + phosphatidate (1-18:1, 2-18:1) → 2 H+ + phosphate + diglyceride (1-18:1, 2-18:1)  (endoplasmic reticulum membrane)
   Genes: PAH1
   Evidence: PMID 22345606

357. diacylglycerol acyltransferase (1-18:1, 2-18:1, 3-16:0), ER membrane, EC 2.3.1.20, 2.3.1.22, 2.3.1.26
   palmitoyl-CoA + diglyceride (1-18:1, 2-18:1) → CoA + triglyceride (1-18:1, 2-18:1, 3-16:0)  (endoplasmic reticulum membrane)
   Genes: ARE1 or ARE2 or DGA1
   Evidence: PMID 22345606

358. diacylglycerol acyltransferase (1-18:1, 2-18:1, 3-16:1), ER membrane, EC 2.3.1.20, 2.3.1.22, 2.3.1.26
   palmitoleoyl-CoA(4-) + diglyceride (1-18:1, 2-18:1) → CoA + triglyceride (1-18:1, 2-18:1, 3-16:1)  (endoplasmic reticulum membrane)
   Genes: ARE1 or ARE2 or DGA1
   Evidence: PMID 22345606

359. diacylglycerol acyltransferase (1-18:1, 2-18:1, 3-18:0), ER membrane, EC 2.3.1.20, 2.3.1.22, 2.3.1.26
   stearoyl-CoA + diglyceride (1-18:1, 2-18:1) → CoA + triglyceride (1-18:1, 2-18:1, 3-18:0)  (endoplasmic reticulum membrane)
   Genes: ARE1 or ARE2 or DGA1
   Evidence: PMID 22345606

360. diacylglycerol acyltransferase (1-18:1, 2-18:1, 3-18:1), ER membrane, EC 2.3.1.20, 2.3.1.22, 2.3.1.26
   oleoyl-CoA + diglyceride (1-18:1, 2-18:1) → CoA + triglyceride (1-18:1, 2-18:1, 3-18:1)  (endoplasmic reticulum membrane)
   Genes: ARE1 or ARE2 or DGA1
   Evidence: PMID 22345606

361. DAG kinase (1-18:1, 2-18:1), ER membrane, EC 2.7.1.174
   H+ + diglyceride (1-18:1, 2-18:1) + CTP → phosphatidate (1-18:1, 2-18:1) + CDP  (endoplasmic reticulum membrane)
   Genes: DGK1
   Evidence: PMID 22345606

362. CDP-diacylglycerol synthase (1-18:1, 2-18:1), ER membrane, EC 2.7.7.41
   H+ + phosphatidate (1-18:1, 2-18:1) + CTP ⇌ diphosphate + CDP-diacylglycerol (1-18:1, 2-18:1)  (endoplasmic reticulum membrane)
   Genes: CDS1
   Evidence: PMID 22345606

363. PS synthase (1-18:1, 2-18:1), ER membrane, EC 2.7.8.8
   CDP-diacylglycerol (1-18:1, 2-18:1) + L-serine → 2 H+ + CMP + phosphatidyl-L-serine (1-18:1, 2-18:1)  (endoplasmic reticulum membrane)
   Genes: CHO1
   Evidence: PMID 22345606

364. PI synthase (1-18:1, 2-18:1), ER membrane, EC 2.7.8.11
   CDP-diacylglycerol (1-18:1, 2-18:1) + myo-inositol → 2 H+ + CMP + 1-phosphatidyl-1D-myo-inositol (1-18:1, 2-18:1)  (endoplasmic reticulum membrane)
   Genes: PIS1
   Evidence: PMID 22345606

365. ethanolaminephosphotransferase (1-18:1, 2-18:1), ER membrane, EC 2.7.8.1, 2.7.8.2
   diglyceride (1-18:1, 2-18:1) + CDP-ethanolamine → H+ + CMP + phosphatidylethanolamine (1-18:1, 2-18:1)  (endoplasmic reticulum membrane)
   Genes: EPT1
   Evidence: PMID 22345606

366. PE methyltransferase (1-18:1, 2-18:1), ER membrane, EC 2.1.1.17, 2.1.1.71
   S-adenosyl-L-methionine + phosphatidylethanolamine (1-18:1, 2-18:1) → H+ + S-adenosyl-L-homocysteine + phosphatidyl-N-methylethanolamine (1-18:1, 2-18:1)  (endoplasmic reticulum membrane)
   Genes: CHO2 or OPI3
   Evidence: PMID 22345606

367. phosphatidyl-N-methylethanolamine methyltransferase (1-18:1, 2-18:1), ER membrane, EC 2.1.1.17, 2.1.1.71
   S-adenosyl-L-methionine + phosphatidyl-N-methylethanolamine (1-18:1, 2-18:1) → H+ + S-adenosyl-L-homocysteine + phosphatidyl-N,N-dimethylethanolamine (1-18:1, 2-18:1)  (endoplasmic reticulum membrane)
   Genes: OPI3
   Evidence: PMID 22345606

368. phosphatidyl-N,N-dimethylethanolamine methyltransferase (1-18:1, 2-18:1), ER membrane, EC 2.1.1.17, 2.1.1.71
   S-adenosyl-L-methionine + phosphatidyl-N,N-dimethylethanolamine (1-18:1, 2-18:1) → H+ + S-adenosyl-L-homocysteine + phosphatidylcholine (1-18:1, 2-18:1)  (endoplasmic reticulum membrane)
   Genes: OPI3
   Evidence: PMID 22345606

369. PC phospholipase B (1-18:1, 2-18:1), ER membrane, EC 3.1.1.5
   H2O + phosphatidylcholine (1-18:1, 2-18:1) → H+ + oleate + 1-acylglycerophosphocholine (18:1)  (endoplasmic reticulum membrane)
   Genes: NTE1
   Evidence: PMID 22345606

370. cholinephosphotransferase (1-18:1, 2-18:1), ER membrane, EC 2.7.8.1, 2.7.8.2
   diglyceride (1-18:1, 2-18:1) + CDP-choline → H+ + CMP + phosphatidylcholine (1-18:1, 2-18:1)  (endoplasmic reticulum membrane)
   Genes: EPT1 or CPT1
   Evidence: PMID 22345606

371. dihydroxyacetone phosphate acyltransferase (18:1), ER membrane, EC 2.3.1.15, 2.3.1.42
   2 H+ + oleoyl-CoA + dihydroxyacetone phosphate → CoA + acylglycerone phosphate (18:1)  (endoplasmic reticulum membrane)
   Genes: GPT2
   Evidence: PMID 22345606

372. acyl dhap reductase (18:1), ER membrane, EC 1.1.1.101
   H+ + NADPH + acylglycerone phosphate (18:1) → NADP(+) + 1-acyl-sn-glycerol 3-phosphate (18:1)  (endoplasmic reticulum membrane)
   Genes: AYR1
   Evidence: PMID 22345606

373. 1-acyl-sn-glycerol-3-phosphate acyltransferase (1-16:0, 2-18:1), ER membrane, EC 2.3.1.23, 2.3.1.51
   oleoyl-CoA + 1-acyl-sn-glycerol 3-phosphate (16:0) → CoA + phosphatidate (1-16:0, 2-18:1)  (endoplasmic reticulum membrane)
   Genes: SLC1 or ALE1
   Evidence: PMID 22345606

374. PA phosphatase (1-16:0, 2-18:1), ER membrane, EC 3.1.3.4
   H2O + phosphatidate (1-16:0, 2-18:1) → 2 H+ + phosphate + diglyceride (1-16:0, 2-18:1)  (endoplasmic reticulum membrane)
   Genes: PAH1
   Evidence: PMID 22345606

375. diacylglycerol acyltransferase (1-16:0, 2-18:1, 3-16:0), ER membrane, EC 2.3.1.20, 2.3.1.22, 2.3.1.26
   palmitoyl-CoA + diglyceride (1-16:0, 2-18:1) → CoA + triglyceride (1-16:0, 2-18:1, 3-16:0)  (endoplasmic reticulum membrane)
   Genes: ARE1 or ARE2 or DGA1
   Evidence: PMID 22345606

376. diacylglycerol acyltransferase (1-16:0, 2-18:1, 3-16:1), ER membrane, EC 2.3.1.20, 2.3.1.22, 2.3.1.26
   palmitoleoyl-CoA(4-) + diglyceride (1-16:0, 2-18:1) → CoA + triglyceride (1-16:0, 2-18:1, 3-16:1)  (endoplasmic reticulum membrane)
   Genes: ARE1 or ARE2 or DGA1
   Evidence: PMID 22345606

377. diacylglycerol acyltransferase (1-16:0, 2-18:1, 3-18:0), ER membrane, EC 2.3.1.20, 2.3.1.22, 2.3.1.26
   stearoyl-CoA + diglyceride (1-16:0, 2-18:1) → CoA + triglyceride (1-16:0, 2-18:1, 3-18:0)  (endoplasmic reticulum membrane)
   Genes: ARE1 or ARE2 or DGA1
   Evidence: PMID 22345606

378. diacylglycerol acyltransferase (1-16:0, 2-18:1, 3-18:1), ER membrane, EC 2.3.1.20, 2.3.1.22, 2.3.1.26
   oleoyl-CoA + diglyceride (1-16:0, 2-18:1) → CoA + triglyceride (1-16:0, 2-18:1, 3-18:1)  (endoplasmic reticulum membrane)
   Genes: ARE1 or ARE2 or DGA1
   Evidence: PMID 22345606

379. DAG kinase (1-16:0, 2-18:1), ER membrane, EC 2.7.1.174
   H+ + diglyceride (1-16:0, 2-18:1) + CTP → phosphatidate (1-16:0, 2-18:1) + CDP  (endoplasmic reticulum membrane)
   Genes: DGK1
   Evidence: PMID 22345606

380. CDP-diacylglycerol synthase (1-16:0, 2-18:1), ER membrane, EC 2.7.7.41
   H+ + phosphatidate (1-16:0, 2-18:1) + CTP ⇌ diphosphate + CDP-diacylglycerol (1-16:0, 2-18:1)  (endoplasmic reticulum membrane)
   Genes: CDS1
   Evidence: PMID 22345606

381. PS synthase (1-16:0, 2-18:1), ER membrane, EC 2.7.8.8
   CDP-diacylglycerol (1-16:0, 2-18:1) + L-serine → 2 H+ + CMP + phosphatidyl-L-serine (1-16:0, 2-18:1)  (endoplasmic reticulum membrane)
   Genes: CHO1
   Evidence: PMID 22345606

382. PI synthase (1-16:0, 2-18:1), ER membrane, EC 2.7.8.11
   CDP-diacylglycerol (1-16:0, 2-18:1) + myo-inositol → 2 H+ + CMP + 1-phosphatidyl-1D-myo-inositol (1-16:0, 2-18:1)  (endoplasmic reticulum membrane)
   Genes: PIS1
   Evidence: PMID 22345606

383. ethanolaminephosphotransferase (1-16:0, 2-18:1), ER membrane, EC 2.7.8.1, 2.7.8.2
   diglyceride (1-16:0, 2-18:1) + CDP-ethanolamine → H+ + CMP + phosphatidylethanolamine (1-16:0, 2-18:1)  (endoplasmic reticulum membrane)
   Genes: EPT1
   Evidence: PMID 22345606

384. PE methyltransferase (1-16:0, 2-18:1), ER membrane, EC 2.1.1.17, 2.1.1.71
   S-adenosyl-L-methionine + phosphatidylethanolamine (1-16:0, 2-18:1) → H+ + S-adenosyl-L-homocysteine + phosphatidyl-N-methylethanolamine (1-16:0, 2-18:1)  (endoplasmic reticulum membrane)
   Genes: CHO2 or OPI3
   Evidence: PMID 22345606

385. phosphatidyl-N-methylethanolamine methyltransferase (1-16:0, 2-18:1), ER membrane, EC 2.1.1.17, 2.1.1.71
   S-adenosyl-L-methionine + phosphatidyl-N-methylethanolamine (1-16:0, 2-18:1) → H+ + S-adenosyl-L-homocysteine + phosphatidyl-N,N-dimethylethanolamine (1-16:0, 2-18:1)  (endoplasmic reticulum membrane)
   Genes: OPI3
   Evidence: PMID 22345606

386. phosphatidyl-N,N-dimethylethanolamine methyltransferase (1-16:0, 2-18:1), ER membrane, EC 2.1.1.17, 2.1.1.71
   S-adenosyl-L-methionine + phosphatidyl-N,N-dimethylethanolamine (1-16:0, 2-18:1) → H+ + S-adenosyl-L-homocysteine + phosphatidylcholine (1-16:0, 2-18:1)  (endoplasmic reticulum membrane)
   Genes: OPI3
   Evidence: PMID 22345606

387. PC phospholipase B (1-16:0, 2-18:1), ER membrane, EC 3.1.1.5
   H2O + phosphatidylcholine (1-16:0, 2-18:1) → H+ + oleate + 1-acylglycerophosphocholine (16:0)  (endoplasmic reticulum membrane)
   Genes: NTE1
   Evidence: PMID 22345606

388. cholinephosphotransferase (1-16:0, 2-18:1), ER membrane, EC 2.7.8.1, 2.7.8.2
   diglyceride (1-16:0, 2-18:1) + CDP-choline → H+ + CMP + phosphatidylcholine (1-16:0, 2-18:1)  (endoplasmic reticulum membrane)
   Genes: EPT1 or CPT1
   Evidence: PMID 22345606

389. 1-acyl-sn-glycerol-3-phosphate acyltransferase (1-16:1, 2-18:1), ER membrane, EC 2.3.1.23, 2.3.1.51
   oleoyl-CoA + 1-acyl-sn-glycerol 3-phosphate (16:1) → CoA + phosphatidate (1-16:1, 2-18:1)  (endoplasmic reticulum membrane)
   Genes: SLC1 or ALE1
   Evidence: PMID 22345606

390. PA phosphatase (1-16:1, 2-18:1), ER membrane, EC 3.1.3.4
   H2O + phosphatidate (1-16:1, 2-18:1) → 2 H+ + phosphate + diglyceride (1-16:1, 2-18:1)  (endoplasmic reticulum membrane)
   Genes: PAH1
   Evidence: PMID 22345606

391. diacylglycerol acyltransferase (1-16:1, 2-18:1, 3-16:0), ER membrane, EC 2.3.1.20, 2.3.1.22, 2.3.1.26
   palmitoyl-CoA + diglyceride (1-16:1, 2-18:1) → CoA + triglyceride (1-16:1, 2-18:1, 3-16:0)  (endoplasmic reticulum membrane)
   Genes: ARE1 or ARE2 or DGA1
   Evidence: PMID 22345606

392. diacylglycerol acyltransferase (1-16:1, 2-18:1, 3-16:1), ER membrane, EC 2.3.1.20, 2.3.1.22, 2.3.1.26
   palmitoleoyl-CoA(4-) + diglyceride (1-16:1, 2-18:1) → CoA + triglyceride (1-16:1, 2-18:1, 3-16:1)  (endoplasmic reticulum membrane)
   Genes: ARE1 or ARE2 or DGA1
   Evidence: PMID 22345606

393. diacylglycerol acyltransferase (1-16:1, 2-18:1, 3-18:0), ER membrane, EC 2.3.1.20, 2.3.1.22, 2.3.1.26
   stearoyl-CoA + diglyceride (1-16:1, 2-18:1) → CoA + triglyceride (1-16:1, 2-18:1, 3-18:0)  (endoplasmic reticulum membrane)
   Genes: ARE1 or ARE2 or DGA1
   Evidence: PMID 22345606

394. diacylglycerol acyltransferase (1-16:1, 2-18:1, 3-18:1), ER membrane, EC 2.3.1.20, 2.3.1.22, 2.3.1.26
   oleoyl-CoA + diglyceride (1-16:1, 2-18:1) → CoA + triglyceride (1-16:1, 2-18:1, 3-18:1)  (endoplasmic reticulum membrane)
   Genes: ARE1 or ARE2 or DGA1
   Evidence: PMID 22345606

395. DAG kinase (1-16:1, 2-18:1), ER membrane, EC 2.7.1.174
   H+ + diglyceride (1-16:1, 2-18:1) + CTP → phosphatidate (1-16:1, 2-18:1) + CDP  (endoplasmic reticulum membrane)
   Genes: DGK1
   Evidence: PMID 22345606

396. CDP-diacylglycerol synthase (1-16:1, 2-18:1), ER membrane, EC 2.7.7.41
   H+ + phosphatidate (1-16:1, 2-18:1) + CTP ⇌ diphosphate + CDP-diacylglycerol (1-16:1, 2-18:1)  (endoplasmic reticulum membrane)
   Genes: CDS1
   Evidence: PMID 22345606

397. PS synthase (1-16:1, 2-18:1), ER membrane, EC 2.7.8.8
   CDP-diacylglycerol (1-16:1, 2-18:1) + L-serine → 2 H+ + CMP + phosphatidyl-L-serine (1-16:1, 2-18:1)  (endoplasmic reticulum membrane)
   Genes: CHO1
   Evidence: PMID 22345606

398. PI synthase (1-16:1, 2-18:1), ER membrane, EC 2.7.8.11
   CDP-diacylglycerol (1-16:1, 2-18:1) + myo-inositol → 2 H+ + CMP + 1-phosphatidyl-1D-myo-inositol (1-16:1, 2-18:1)  (endoplasmic reticulum membrane)
   Genes: PIS1
   Evidence: PMID 22345606

399. ethanolaminephosphotransferase (1-16:1, 2-18:1), ER membrane, EC 2.7.8.1, 2.7.8.2
   diglyceride (1-16:1, 2-18:1) + CDP-ethanolamine → H+ + CMP + phosphatidylethanolamine (1-16:1, 2-18:1)  (endoplasmic reticulum membrane)
   Genes: EPT1
   Evidence: PMID 22345606

400. PE methyltransferase (1-16:1, 2-18:1), ER membrane, EC 2.1.1.17, 2.1.1.71
   S-adenosyl-L-methionine + phosphatidylethanolamine (1-16:1, 2-18:1) → H+ + S-adenosyl-L-homocysteine + phosphatidyl-N-methylethanolamine (1-16:1, 2-18:1)  (endoplasmic reticulum membrane)
   Genes: CHO2 or OPI3
   Evidence: PMID 22345606

401. phosphatidyl-N-methylethanolamine methyltransferase (1-16:1, 2-18:1), ER membrane, EC 2.1.1.17, 2.1.1.71
   S-adenosyl-L-methionine + phosphatidyl-N-methylethanolamine (1-16:1, 2-18:1) → H+ + S-adenosyl-L-homocysteine + phosphatidyl-N,N-dimethylethanolamine (1-16:1, 2-18:1)  (endoplasmic reticulum membrane)
   Genes: OPI3
   Evidence: PMID 22345606

402. phosphatidyl-N,N-dimethylethanolamine methyltransferase (1-16:1, 2-18:1), ER membrane, EC 2.1.1.17, 2.1.1.71
   S-adenosyl-L-methionine + phosphatidyl-N,N-dimethylethanolamine (1-16:1, 2-18:1) → H+ + S-adenosyl-L-homocysteine + phosphatidylcholine (1-16:1, 2-18:1)  (endoplasmic reticulum membrane)
   Genes: OPI3
   Evidence: PMID 22345606

403. PC phospholipase B (1-16:1, 2-18:1), ER membrane, EC 3.1.1.5
   H2O + phosphatidylcholine (1-16:1, 2-18:1) → H+ + oleate + 1-acylglycerophosphocholine (16:1)  (endoplasmic reticulum membrane)
   Genes: NTE1
   Evidence: PMID 22345606

404. cholinephosphotransferase (1-16:1, 2-18:1), ER membrane, EC 2.7.8.1, 2.7.8.2
   diglyceride (1-16:1, 2-18:1) + CDP-choline → H+ + CMP + phosphatidylcholine (1-16:1, 2-18:1)  (endoplasmic reticulum membrane)
   Genes: EPT1 or CPT1
   Evidence: PMID 22345606

405. 1-acyl-sn-glycerol-3-phosphate acyltransferase (1-18:0, 2-18:1), ER membrane, EC 2.3.1.23, 2.3.1.51
   oleoyl-CoA + 1-acyl-sn-glycerol 3-phosphate (18:0) → CoA + phosphatidate (1-18:0, 2-18:1)  (endoplasmic reticulum membrane)
   Genes: SLC1 or ALE1
   Evidence: PMID 22345606

406. PA phosphatase (1-18:0, 2-18:1), ER membrane, EC 3.1.3.4
   H2O + phosphatidate (1-18:0, 2-18:1) → 2 H+ + phosphate + diglyceride (1-18:0, 2-18:1)  (endoplasmic reticulum membrane)
   Genes: PAH1
   Evidence: PMID 22345606

407. diacylglycerol acyltransferase (1-18:0, 2-18:1, 3-16:0), ER membrane, EC 2.3.1.20, 2.3.1.22, 2.3.1.26
   palmitoyl-CoA + diglyceride (1-18:0, 2-18:1) → CoA + triglyceride (1-18:0, 2-18:1, 3-16:0)  (endoplasmic reticulum membrane)
   Genes: ARE1 or ARE2 or DGA1
   Evidence: PMID 22345606

408. diacylglycerol acyltransferase (1-18:0, 2-18:1, 3-16:1), ER membrane, EC 2.3.1.20, 2.3.1.22, 2.3.1.26
   palmitoleoyl-CoA(4-) + diglyceride (1-18:0, 2-18:1) → CoA + triglyceride (1-18:0, 2-18:1, 3-16:1)  (endoplasmic reticulum membrane)
   Genes: ARE1 or ARE2 or DGA1
   Evidence: PMID 22345606

409. diacylglycerol acyltransferase (1-18:0, 2-18:1, 3-18:0), ER membrane, EC 2.3.1.20, 2.3.1.22, 2.3.1.26
   stearoyl-CoA + diglyceride (1-18:0, 2-18:1) → CoA + triglyceride (1-18:0, 2-18:1, 3-18:0)  (endoplasmic reticulum membrane)
   Genes: ARE1 or ARE2 or DGA1
   Evidence: PMID 22345606

410. diacylglycerol acyltransferase (1-18:0, 2-18:1, 3-18:1), ER membrane, EC 2.3.1.20, 2.3.1.22, 2.3.1.26
   oleoyl-CoA + diglyceride (1-18:0, 2-18:1) → CoA + triglyceride (1-18:0, 2-18:1, 3-18:1)  (endoplasmic reticulum membrane)
   Genes: ARE1 or ARE2 or DGA1
   Evidence: PMID 22345606

411. DAG kinase (1-18:0, 2-18:1), ER membrane, EC 2.7.1.174
   H+ + diglyceride (1-18:0, 2-18:1) + CTP → phosphatidate (1-18:0, 2-18:1) + CDP  (endoplasmic reticulum membrane)
   Genes: DGK1
   Evidence: PMID 22345606

412. CDP-diacylglycerol synthase (1-18:0, 2-18:1), ER membrane, EC 2.7.7.41
   H+ + phosphatidate (1-18:0, 2-18:1) + CTP ⇌ diphosphate + CDP-diacylglycerol (1-18:0, 2-18:1)  (endoplasmic reticulum membrane)
   Genes: CDS1
   Evidence: PMID 22345606

413. PS synthase (1-18:0, 2-18:1), ER membrane, EC 2.7.8.8
   CDP-diacylglycerol (1-18:0, 2-18:1) + L-serine → 2 H+ + CMP + phosphatidyl-L-serine (1-18:0, 2-18:1)  (endoplasmic reticulum membrane)
   Genes: CHO1
   Evidence: PMID 22345606

414. PI synthase (1-18:0, 2-18:1), ER membrane, EC 2.7.8.11
   CDP-diacylglycerol (1-18:0, 2-18:1) + myo-inositol → 2 H+ + CMP + 1-phosphatidyl-1D-myo-inositol (1-18:0, 2-18:1)  (endoplasmic reticulum membrane)
   Genes: PIS1
   Evidence: PMID 22345606

415. lysoPI acyltransferase (1-18:0, 2-18:1), ER membrane, EC 2.3.-.-
   stearoyl-CoA + sn-2-acyl-1-lysophosphatidylinositol (18:1) ⇌ CoA + 1-phosphatidyl-1D-myo-inositol (1-18:0, 2-18:1)  (endoplasmic reticulum membrane)
   Genes: CST26
   Evidence: PMID 22345606

416. ethanolaminephosphotransferase (1-18:0, 2-18:1), ER membrane, EC 2.7.8.1, 2.7.8.2
   diglyceride (1-18:0, 2-18:1) + CDP-ethanolamine → H+ + CMP + phosphatidylethanolamine (1-18:0, 2-18:1)  (endoplasmic reticulum membrane)
   Genes: EPT1
   Evidence: PMID 22345606

417. PE methyltransferase (1-18:0, 2-18:1), ER membrane, EC 2.1.1.17, 2.1.1.71
   S-adenosyl-L-methionine + phosphatidylethanolamine (1-18:0, 2-18:1) → H+ + S-adenosyl-L-homocysteine + phosphatidyl-N-methylethanolamine (1-18:0, 2-18:1)  (endoplasmic reticulum membrane)
   Genes: CHO2 or OPI3
   Evidence: PMID 22345606

418. phosphatidyl-N-methylethanolamine methyltransferase (1-18:0, 2-18:1), ER membrane, EC 2.1.1.17, 2.1.1.71
   S-adenosyl-L-methionine + phosphatidyl-N-methylethanolamine (1-18:0, 2-18:1) → H+ + S-adenosyl-L-homocysteine + phosphatidyl-N,N-dimethylethanolamine (1-18:0, 2-18:1)  (endoplasmic reticulum membrane)
   Genes: OPI3
   Evidence: PMID 22345606

419. phosphatidyl-N,N-dimethylethanolamine methyltransferase (1-18:0, 2-18:1), ER membrane, EC 2.1.1.17, 2.1.1.71
   S-adenosyl-L-methionine + phosphatidyl-N,N-dimethylethanolamine (1-18:0, 2-18:1) → H+ + S-adenosyl-L-homocysteine + phosphatidylcholine (1-18:0, 2-18:1)  (endoplasmic reticulum membrane)
   Genes: OPI3
   Evidence: PMID 22345606